Drug metabolism in Homo sapiens (part 3 of 4)
Subsystem of simpleRev_recon3 (sysbiolux/ISB705MetabolicNetworkModeling), a genome-scale metabolic model of Homo sapiens. It holds 573 reactions and 55 genes.

reaction | equation | compartment | EC | gene rule | PMID
THRFVStev: exit of threo-isomer of fluvastain into hepatic vein for excretion in urine | threo-isomer of fluvastain [cytosol] -> threo-isomer of fluvastain [extracellular space] | several | - | - | 8104114, 11368292
FVSitx | fluvastatin [cytosol] -> fluvastatin [peroxisome] | several | - | - | -
DEOXFVShc: formation of deoxy-fluvastatin-dinor | NAD+ + CoA + H2O + fluvastatin -> H+ + NADH + Acetyl Coenzyme A + Hydrogen Peroxide + deoxy-fluvastatin-dinor | peroxisome | 1.3.3.6, 4.2.1.17, 1.1.1.35, 2.3.1.16 | ACOX1 or EHHADH or HSD17B4 or ACAA1 | 9804052, 8104114
DEOXFVSitx | deoxy-fluvastatin-dinor [peroxisome] -> deoxy-fluvastatin-dinor [cytosol] | several | - | - | -
DEOXFVStev: exit of deoxy-fluvastatin-dinor into hepatic vein for excretion in urine | deoxy-fluvastatin-dinor [cytosol] -> deoxy-fluvastatin-dinor [extracellular space] | several | - | - | 8104114, 11368292
FVSCOAhc | ATP + CoA + fluvastatin -> AMP + Diphosphate + fluvastatin-CoA form | cytosol | - | - | -
FVSCOAitx | fluvastatin-CoA form [cytosol] -> fluvastatin-CoA form [peroxisome] | several | - | - | -
PROFVSCOAhc: beta oxidation (4 cycles) & CYP oxidation of fluvastatin-CoA to des-isoproylpropionic-acid-fluvastatin-CoA in hepatocytes | 4 NAD+ + 4 CoA + 2 Oxygen + NADPH + fluvastatin-CoA form -> 4 H+ + 4 NADH + 4 Acetyl Coenzyme A + 2 Hydrogen Peroxide + 2 H2O + NADP+ + des-isoproylpropionic-acid-fluvastatin-CoA | peroxisome | 1.3.3.6, 4.2.1.17, 1.1.1.35, 2.3.1.16, 1.14.13.- | ACOX1 or EHHADH or HSD17B4 or ACAA1 or CYP2C9 | 9804052, 8104114
PROFVSCOAitx | des-isoproylpropionic-acid-fluvastatin-CoA [peroxisome] -> des-isoproylpropionic-acid-fluvastatin-CoA [cytosol] | several | - | - | -
FVSitr | fluvastatin [cytosol] <-> fluvastatin [endoplasmic reticulum] | several | - | - | -
5OHFVShc: oxidation of fluvastatin to 5-hydroxy-fluvastatin in hepatocytes | Oxygen + H+ + NADPH + fluvastatin -> H2O + NADP+ + 5-hydroxy-fluvastatin | endoplasmic reticulum | 1.14.13.-, 1.14.14.1 | CYP2C9 or CYP3A4 or CYP2C8 or CYP2D6 | 10064574, 11368292, 8104114, 9804052
5OHFVSGLUhc: glucuronidation of 5-hydroxy-fluvastatin | Uridine-5'-Diphosphate-Glucuronate + 5-hydroxy-fluvastatin -> H+ + Uridine Diphosphate + 5-hydroxy-fluvastatin-glucuronide | endoplasmic reticulum | - | - | 8104114
5OHFVSGLUitr | 5-hydroxy-fluvastatin-glucuronide [endoplasmic reticulum] -> 5-hydroxy-fluvastatin-glucuronide [cytosol] | several | - | - | -
5OHFVSGLUtev: exit of 5-hydroxy-fluvastatin-glucuronide into hepatic vein for excretion in urine | 5-hydroxy-fluvastatin-glucuronide [cytosol] -> 5-hydroxy-fluvastatin-glucuronide [extracellular space] | several | - | - | 8104114, 11368292
6OHFVSGLUhc: glucuronidation of 6-hydroxy-fluvastatin | Uridine-5'-Diphosphate-Glucuronate + 5-hydroxy-fluvastatin -> H+ + Uridine Diphosphate + 6-hydroxy-fluvastatin-glucuronide | endoplasmic reticulum | - | - | 8104114
6OHFVSGLUitr | 6-hydroxy-fluvastatin-glucuronide [endoplasmic reticulum] -> 6-hydroxy-fluvastatin-glucuronide [cytosol] | several | - | - | -
6OHFVSGLUtev: exit of 6-hydroxy-fluvastatin-glucuronide into hepatic vein for excretion in urine | 6-hydroxy-fluvastatin-glucuronide [cytosol] -> 6-hydroxy-fluvastatin-glucuronide [extracellular space] | several | - | - | 8104114, 11368292
5OHFVSitr | 5-hydroxy-fluvastatin [endoplasmic reticulum] -> 5-hydroxy-fluvastatin [cytosol] | several | - | - | -
5OHFVSteb: efflux of 5-hydroxy-fluvastatin into bile for excretion into faeces | H2O [cytosol] + ATP [cytosol] + 5-hydroxy-fluvastatin [cytosol] -> H+ [cytosol] + ADP [cytosol] + Orthophosphate [cytosol] + 5-hydroxy-fluvastatin [extracellular space] | several | - | - | 16046661, 16026004, 11368292
6OHFVShc: oxidation of fluvastatin to 6-hydroxy-fluvastatin in hepatocytes | Oxygen + H+ + NADPH + fluvastatin -> H2O + NADP+ + 6-hydroxy-fluvastatin | endoplasmic reticulum | 1.14.13.- | CYP2C9 | 10064574, 11368292, 8104114, 9804052
6OHFVSitr | 6-hydroxy-fluvastatin [endoplasmic reticulum] -> 6-hydroxy-fluvastatin [cytosol] | several | - | - | -
6OHFVSteb: efflux of 6-hydroxy-fluvastatin into bile for excretion into faeces | H2O [cytosol] + ATP [cytosol] + 6-hydroxy-fluvastatin [cytosol] -> H+ [cytosol] + ADP [cytosol] + Orthophosphate [cytosol] + 6-hydroxy-fluvastatin [extracellular space] | several | - | - | 16046661, 16026004, 11368292
FVSGLUChc: glucuronidation of fluvastatin | Uridine-5'-Diphosphate-Glucuronate + fluvastatin -> H+ + Uridine Diphosphate + fluvstatin-glucuronide | endoplasmic reticulum | - | - | 15801541, 11950779, 8104114
TLACFVShc: spontaneous conversion of glucuronide to trans-lactone-fluvastatin in hepatocytes | fluvstatin-glucuronide -> D-Glucuronate + trans-lactone-fluvastatin | endoplasmic reticulum | - | - | 15801541, 11950779, 8104114
FVShc: hydrolysis of lactone to fluvastatin in hepatocytes | H2O + trans-lactone-fluvastatin -> fluvastatin | endoplasmic reticulum | - | - | 15801541, 11950779, 8104114
TLACFVSitr | trans-lactone-fluvastatin [endoplasmic reticulum] <-> trans-lactone-fluvastatin [cytosol] | several | - | - | -
TLACFVStev: exit of trans-lactone-fluvastatin into hepatic vein for excretion in urine | trans-lactone-fluvastatin [cytosol] <-> trans-lactone-fluvastatin [extracellular space] | several | - | - | 8104114, 11368292
PTVSTtu: uptake of pitavastatin by enterocytes | Bicarbonate [cytosol] + pitavastatin [extracellular space] <-> Bicarbonate [extracellular space] + pitavastatin [cytosol] | several | - | SLCO1A2 or SLCO2B1 | -
PVSOATPtu: uptake of pravastatin by enterocytes | Bicarbonate [cytosol] + pravastatin [extracellular space] <-> Bicarbonate [extracellular space] + pravastatin [cytosol] | several | - | SLCO2B1 | 12724351
RSVtu: uptake of rosuvastatin by enterocytes | Bicarbonate [cytosol] + rosuvastatin [extracellular space] <-> Bicarbonate [extracellular space] + rosuvastatin [cytosol] | several | - | SLCO1A2 or SLCO2B1 | -
SMVthep: uptake of simvastatin by hepatocytes | Bicarbonate [cytosol] + simvastatin lactone form [extracellular space] <-> Bicarbonate [extracellular space] + simvastatin lactone form [cytosol] | several | - | SLCO1B1 | 21245207, 19785645, 21942630, 21436344, 9334206
SMVtu: efflux of simvastatin by P-gp from the enterocytes into lumen | H2O [cytosol] + ATP [cytosol] + simvastatin lactone form [cytosol] -> H+ [cytosol] + ADP [cytosol] + Orthophosphate [cytosol] + simvastatin lactone form [extracellular space] | several | 3.6.3.44 | ABCB1 | 15616150
SMVtv: uptake of simvastatin by enterocytes | simvastatin lactone form [extracellular space] <-> simvastatin lactone form [cytosol] | several | - | - | 16714062
SMVHYDROhep: conversion of simvastatin pro-drug to active form | H2O + simvastatin lactone form -> H+ + simvastatin dihydroxy acid form | cytosol | 3.1.1.2 | PON3 | 1976071, 9321523, 1971563, 11950779
SMVACIDATPteb: efflux of simvastatin dihydroxy acid form into bile | H2O [cytosol] + ATP [cytosol] + simvastatin dihydroxy acid form [cytosol] -> H+ [cytosol] + ADP [cytosol] + Orthophosphate [cytosol] + simvastatin dihydroxy acid form [extracellular space] | several | - | ABCB1 | 19482594, 16321621, 15497697
SMVACIDtev: efflux of simvastatin dihydroxy acid form into hepatic vein | simvastatin dihydroxy acid form [cytosol] <-> simvastatin dihydroxy acid form [extracellular space] | several | - | - | 1971563
SMVLAChep: conversion of open acid form to lactone form of simvastatin | ATP + simvastatin dihydroxy acid form -> AMP + Diphosphate + simvastatin lactone form | cytosol | - | - | 11950779
SMVitr | simvastatin lactone form [cytosol] <-> simvastatin lactone form [endoplasmic reticulum] | several | - | - | -
35DSMVhep: formation of 3,5-dihydrodoil simvastatin | Oxygen + H+ + NADPH + simvastatin lactone form -> H2O + NADP+ + 3',5'-dihydrodiol-simvastatin-lactone form | endoplasmic reticulum | 1.14.13.-, 1.14.14.1 | CYP3A4 or CYP3A5 or CYP2C8 or CYP2D6 | 9321523
35DSMVitr | 3',5'-dihydrodiol-simvastatin-lactone form [endoplasmic reticulum] -> 3',5'-dihydrodiol-simvastatin-lactone form [cytosol] | several | - | - | -
35DSMVteb: efflux of 3,5-dihydrodiol-simvastatin-lactone form into bile | H2O [cytosol] + ATP [cytosol] + 3',5'-dihydrodiol-simvastatin-lactone form [cytosol] -> H+ [cytosol] + ADP [cytosol] + Orthophosphate [cytosol] + 3',5'-dihydrodiol-simvastatin-lactone form [extracellular space] | several | - | - | 19482594, 16321621, 15497697
6HSMVhep: oxidation of simvastatin to 6-beta-hydroxy simvastatin | Oxygen + H+ + NADPH + simvastatin lactone form -> H2O + NADP+ + 6'-beta-hydroxy simvastatin lactone | endoplasmic reticulum | 1.14.13.-, 1.14.14.1 | CYP3A4 or CYP3A5 or CYP2C8 or CYP2D6 | 9321523, 9804052, 1976071, 1971563, 15998357, 9217719, 16388406, 20962060
3HSMVhep: acid catalyzed rearrangement of 6-beta-hydroxy-simvastatin to 3-hydroxy simvastatin | 6'-beta-hydroxy simvastatin lactone -> 3'-hydroxy-simvastatin-lactone form | endoplasmic reticulum | 1.14.13.-, 1.14.14.1 | CYP3A4 or CYP3A5 or CYP2C8 or CYP2D6 | 9321523, 9804052, 1976071, 1971563, 15998357, 9217719, 16388406, 20962060
3HSMVitr | 3'-hydroxy-simvastatin-lactone form [endoplasmic reticulum] -> 3'-hydroxy-simvastatin-lactone form [cytosol] | several | - | - | -
3HSMVACIDhep: conversion of 3-hydroxy simvastatin lactone to acid form | H2O + 3'-hydroxy-simvastatin-lactone form -> H+ + 3'-hydroxy-simvastatin-acid form | cytosol | 3.1.1.2 | PON3 | 1976071, 9321523
3HSMVACIDteb: efflux of 3-hydroxy-simvastatin-acid form into bile | H2O [cytosol] + ATP [cytosol] + 3'-hydroxy-simvastatin-acid form [cytosol] -> H+ [cytosol] + ADP [cytosol] + Orthophosphate [cytosol] + 3'-hydroxy-simvastatin-acid form [extracellular space] | several | - | - | 19482594, 16321621, 15497697
6HSMVitr | 6'-beta-hydroxy simvastatin lactone [endoplasmic reticulum] -> 6'-beta-hydroxy simvastatin lactone [cytosol] | several | - | - | -
6HSMVACIDhep: conversion of 6-beta-hydroxy simvastatin lactone to acid form | H2O + 6'-beta-hydroxy simvastatin lactone -> H+ + 6'-beta-hydroxy simvastatin acid | cytosol | 3.1.1.2 | PON3 | 1976071, 9321523
6HSMVACIDteb: efflux of 6-beta-hydroxy simvastatin acid into bile | H2O [cytosol] + ATP [cytosol] + 6'-beta-hydroxy simvastatin acid [cytosol] -> H+ [cytosol] + ADP [cytosol] + Orthophosphate [cytosol] + 6'-beta-hydroxy simvastatin acid [extracellular space] | several | - | - | 19482594, 16321621, 15497697
6MSMVhep: oxidation of simvastatin to 6-exomethylene lactone form | Oxygen + H+ + NADPH + simvastatin lactone form -> 2 H2O + NADP+ + 6'-exomethylene-simvastatin-lactone form | endoplasmic reticulum | 1.14.13.-, 1.14.14.1 | CYP3A4 or CYP3A5 or CYP2C8 or CYP2D6 | 9321523, 9804052, 1976071, 1971563, 15998357, 9217719, 16388406, 20962060
6CSMVhep: oxidation of 6-exomethylene simvastatin to 6-beta-hydroxy carboxy simvastatin lactone form | 2 Oxygen + NADPH + 6'-exomethylene-simvastatin-lactone form -> NADP+ + Hydrogen Peroxide + 6'-beta-carboxy-simvastatin-lactone form | endoplasmic reticulum | 1.14.13.-, 1.14.14.1 | CYP3A4 or CYP3A5 or CYP2C8 or CYP2D6 | 9321523, 9804052, 1976071, 1971563, 15998357, 9217719, 16388406, 20962060
6CSMVitr | 6'-beta-carboxy-simvastatin-lactone form [endoplasmic reticulum] -> 6'-beta-carboxy-simvastatin-lactone form [cytosol] | several | - | - | -
6CSMVACIDhep: conversion of 6-beta-carboxy simvastatin lactone to acid form | H2O + 6'-beta-carboxy-simvastatin-lactone form -> H+ + 6'-beta-carboxy-simvastatin-acid form | cytosol | 3.1.1.2 | PON3 | 1976071, 9321523
6CSMVACIDteb: efflux of 6-beta-carboxy-simvastatin-acid form into bile | H2O [cytosol] + ATP [cytosol] + 6'-beta-carboxy-simvastatin-acid form [cytosol] -> H+ [cytosol] + ADP [cytosol] + Orthophosphate [cytosol] + 6'-beta-carboxy-simvastatin-acid form [extracellular space] | several | - | - | 19482594, 16321621, 15497697
6HMSMVhep: oxidation of 6-exomethylene simvastatin to 6-beta-hydroxy methyl simvastatin | H2O + Oxygen + H+ + NADPH + 6'-exomethylene-simvastatin-lactone form -> NADP+ + Hydrogen Peroxide + 6'-beta-hydroxy-methyl-simvastatin-lactone form | endoplasmic reticulum | 1.14.13.-, 1.14.14.1 | CYP3A4 or CYP3A5 or CYP2C8 or CYP2D6 | 9321523, 9804052, 1976071, 1971563, 15998357, 9217719, 16388406, 20962060
6HMSMVitr | 6'-beta-hydroxy-methyl-simvastatin-lactone form [endoplasmic reticulum] -> 6'-beta-hydroxy-methyl-simvastatin-lactone form [cytosol] | several | - | - | -
6HMSMVACIDhep: conversion of 6-beta-hydroxy-methyl simvastatin lactone to acid form | H2O + 6'-beta-hydroxy-methyl-simvastatin-lactone form -> H+ + 6'-beta-hydroxy-methyl-simvastatin-acid form | cytosol | 3.1.1.2 | PON3 | 1976071, 9321523
6HMSMVACIDteb: efflux of 6-beta-hydroxy-methyl-simvastatin-acid into bile | H2O [cytosol] + ATP [cytosol] + 6'-beta-hydroxy-methyl-simvastatin-acid form [cytosol] -> H+ [cytosol] + ADP [cytosol] + Orthophosphate [cytosol] + 6'-beta-hydroxy-methyl-simvastatin-acid form [extracellular space] | several | - | - | 19482594, 16321621, 15497697
SMVACIDitr | simvastatin dihydroxy acid form [cytosol] -> simvastatin dihydroxy acid form [endoplasmic reticulum] | several | - | - | -
SMVGLUChep: glucuronidation of the open acid form of simvastatin | Uridine-5'-Diphosphate-Glucuronate + simvastatin dihydroxy acid form -> Uridine Diphosphate + simvastatin-acyl-glucuronide | endoplasmic reticulum | 2.4.1.17 | UGT1A1 or UGT1A3 | 11950779
SMVACIDhep: beta-glucuronidation of simvastatin-acyl-glucuronide to simvastatin dihydroxy acid form | H2O + simvastatin-acyl-glucuronide -> H+ + D-Glucuronate + simvastatin dihydroxy acid form | endoplasmic reticulum | 3.2.1.31 | GUSB | 11950779
SMVGLUCLAChep: spontaneous conversion of glucuronide to lactone form of simvastatin | simvastatin-acyl-glucuronide -> D-Glucuronate + simvastatin lactone form | endoplasmic reticulum | - | - | 11950779
RSVATPtu: efflux of rosuvastatin by BCRP from the enterocytes into lumen | H2O [cytosol] + ATP [cytosol] + rosuvastatin [cytosol] -> H+ [cytosol] + ADP [cytosol] + Orthophosphate [cytosol] + rosuvastatin [extracellular space] | several | - | ABCG2 | 23140240
RSVtev: exit of rosuvastatin into hepatic vein | rosuvastatin [cytosol] <-> rosuvastatin [extracellular space] | several | - | - | 11256847, 14693307
RSVitr | rosuvastatin [cytosol] -> rosuvastatin [endoplasmic reticulum] | several | - | - | -
RSVGLUChc: glucuronidation of rosuvastatin in hepatocytes | 2 Uridine-5'-Diphosphate-Glucuronate + rosuvastatin -> 2 Uridine Diphosphate + rosuvastatin-glucuronide | endoplasmic reticulum | - | - | 14693307, 11256847, 22108655
RSVLAChv: spontaneous conversion to rosuvastatin-5S-lactone in hepatocytes | rosuvastatin-glucuronide -> 2 D-Glucuronate + rosuvastatin-5S-lactone | endoplasmic reticulum | - | - | 14693307, 11256847, 22108655, 11950779, 15801541
RSVLACitr | rosuvastatin-5S-lactone [endoplasmic reticulum] -> rosuvastatin-5S-lactone [cytosol] | several | - | - | -
RSVLACteb: efflux of rosuvastatin-5S-lactone into bile | H2O [cytosol] + ATP [cytosol] + rosuvastatin-5S-lactone [cytosol] -> H+ [cytosol] + ADP [cytosol] + Orthophosphate [cytosol] + rosuvastatin-5S-lactone [extracellular space] | several | - | ABCG2 | -
RSVSPONhc: conversion of lactone to open acid form of rosuvastatin | 2 H2O + rosuvastatin-5S-lactone -> 2 H+ + rosuvastatin | cytosol | 3.1.1.81 | PON3 | 14693307, 11256847, 22108655, 11950779, 15801541
RSVhc: beta-glucuronidase of rosuvastatin-glucuronide in hepatocytes | 2 H2O + rosuvastatin-glucuronide -> 2 H+ + 2 D-Glucuronate + rosuvastatin | endoplasmic reticulum | - | - | 14693307, 11256847, 22108655, 11950779, 15801541
3ISPVShc: isomerization of pravastatin to 3-alpha-iso-pravastatin in hepatocytes | pravastatin -> 3-alpha-iso-pravastatin | cytosol | - | - | 9929499, 1680649, 11192473, 9804052
6EPVShc: isomerization of pravastatin to 6-epi-pravastatin in hepatocytes | pravastatin -> 6-epipravastatin | cytosol | - | - | 9929499, 1680649, 11192473, 9804052
PVSATPtu: pravastatin efflux into lumen for excretion into feces | H2O [cytosol] + ATP [cytosol] + pravastatin [cytosol] -> H+ [cytosol] + ADP [cytosol] + Orthophosphate [cytosol] + pravastatin [extracellular space] | several | - | ABCC2 or ABCG2 | 17177112
PVSHtu: uptake of pravastatin by enterocytes via proton coupled mechanism | H+ [extracellular space] + pravastatin [extracellular space] <-> H+ [cytosol] + pravastatin [cytosol] | several | - | - | 11192473, 1680649
PVStep: pravastatin exit into portal blood | pravastatin [cytosol] <-> pravastatin [extracellular space] | several | - | - | 11192473
PVSitr | pravastatin [cytosol] -> pravastatin [endoplasmic reticulum] | several | - | - | -
35DHPVShc: conversion of pravastatin to 3-alpha-5-beta-dihydroxy pravastatin in entercoytes | 2 Oxygen + H+ + 2 NADPH + pravastatin -> 2 H2O + 2 NADP+ + 3'-alpha,5'beta-dihydroxy-pravastatin / 3'-alpha5'beta6'beta-trihydroxy pravastatin | endoplasmic reticulum | 1.14.13.- | CYP3A4 | 9929499, 1680649, 9804052, 11192473
35DHPVSitr | 3'-alpha,5'beta-dihydroxy-pravastatin / 3'-alpha5'beta6'beta-trihydroxy pravastatin [endoplasmic reticulum] -> 3'-alpha,5'beta-dihydroxy-pravastatin / 3'-alpha5'beta6'beta-trihydroxy pravastatin [cytosol] | several | - | - | -
3HPVShc: oxidation of pravastatin to 3-hydroxy pravastatin in hepatocytes | Oxygen + H+ + NADPH + pravastatin -> H2O + NADP+ + 3'-S-hydroxy-pravastatin | endoplasmic reticulum | 1.14.13.-, 1.14.13.30 | CYP3A4 or (CYP4F3 or CYP4F2) | 9929499, 1680649, 9804052, 11192473
3HPVSitr | 3'-S-hydroxy-pravastatin [endoplasmic reticulum] -> 3'-S-hydroxy-pravastatin [cytosol] | several | - | - | -
PVSGLUChc: glucuronidation of pravastatin in hepatocytes | Uridine-5'-Diphosphate-Glucuronate + pravastatin -> H+ + Uridine Diphosphate + pravastatin glucuronide | endoplasmic reticulum | - | - | 1680649, 11950779
PVSGLUCitr | pravastatin glucuronide [endoplasmic reticulum] -> pravastatin glucuronide [cytosol] | several | - | - | -
PVSGLUCteb: efflux of pravastatin glucuronide into bile | H2O [cytosol] + ATP [cytosol] + pravastatin glucuronide [cytosol] -> H+ [cytosol] + ADP [cytosol] + Orthophosphate [cytosol] + pravastatin glucuronide [extracellular space] | several | - | ABCC2 or ABCG2 or ABCB11 | 16714062, 17177112
PVSGLUCtev: exit of pravastatin glucuronide into hepatic vein | pravastatin glucuronide [cytosol] <-> pravastatin glucuronide [extracellular space] | several | - | - | 1680649, 11192473, 9804052, 16714062, 18563955
TRIPVShc: formation of triol metabolite of pravastatin in hepatocytes | 2 Oxygen + 2 H+ + 2 NADPH + pravastatin -> 2 NADP+ + Hydrogen Peroxide + triol metabolite of pravastatin | endoplasmic reticulum | 1.14.13.- | CYP3A4 | 9929499, 1680649, 9804052, 11192474
56DHPVShc: oxidation of triol metabolite to 3-keto-5,6,-dihydroxy-pravastatin in hepatocytes | Oxygen + H+ + NADPH + triol metabolite of pravastatin -> 2 H2O + NADP+ + 3-keto-5,6,-dihydroxy-pravastatin | endoplasmic reticulum | 1.14.13.- | CYP3A4 | 9929499, 1680649, 9804052, 11192474
56DHPVSitr | 3-keto-5,6,-dihydroxy-pravastatin [endoplasmic reticulum] -> 3-keto-5,6,-dihydroxy-pravastatin [cytosol] | several | - | - | -
56DHPVSteb: efflux of 3-keto-5,6,-dihydroxy-pravastatin into bile | H2O [cytosol] + ATP [cytosol] + 3-keto-5,6,-dihydroxy-pravastatin [cytosol] -> H+ [cytosol] + ADP [cytosol] + Orthophosphate [cytosol] + 3-keto-5,6,-dihydroxy-pravastatin [extracellular space] | several | - | ABCC2 or ABCG2 or ABCB11 | 16714062, 17177112
56DHPVStev: exit of 3-keto-5,6,-dihydroxy-pravastatin into hepatic vein | 3-keto-5,6,-dihydroxy-pravastatin [cytosol] <-> 3-keto-5,6,-dihydroxy-pravastatin [extracellular space] | several | - | - | 1680649, 11192473, 9804052, 16714062, 18563955
TRIPVSitr | triol metabolite of pravastatin [endoplasmic reticulum] <-> triol metabolite of pravastatin [cytosol] | several | - | - | -
TRIPVSteb: efflux of triol metabolite of pravastatin into bile | H2O [cytosol] + ATP [cytosol] + triol metabolite of pravastatin [cytosol] -> H+ [cytosol] + ADP [cytosol] + Orthophosphate [cytosol] + triol metabolite of pravastatin [extracellular space] | several | - | ABCC2 or ABCG2 or ABCB11 | 16714062, 17177112
TRIPVStev: exit of triol metabolite of pravastatin into hepatic vein | triol metabolite of pravastatin [cytosol] <-> triol metabolite of pravastatin [extracellular space] | several | - | - | 1680649, 11192473, 9804052, 16714062, 18563955
PTVSTATPtu: efflux of pitavastatin by BCRP from the enterocytes into lumen | H2O [cytosol] + ATP [cytosol] + pitavastatin [cytosol] -> H+ [cytosol] + ADP [cytosol] + Orthophosphate [cytosol] + pitavastatin [extracellular space] | several | - | ABCG2 | 23140240
PTVSTtep: efflux of pitavastatin from enterocytes into portal blood | pitavastatin [cytosol] <-> pitavastatin [extracellular space] | several | - | - | 17721009, 17657716, 17086094
PTVSTitr | pitavastatin [cytosol] <-> pitavastatin [endoplasmic reticulum] | several | - | - | -
PTVSTGLUChc: glucuronidation of pitavastatin in hepatocytes | 2 Uridine-5'-Diphosphate-Glucuronate + pitavastatin -> 2 Uridine Diphosphate + pitavastatin-glucuronide | endoplasmic reticulum | 2.4.1.17 | UGT1A1 or UGT1A3 or UGT2B7 or UGT1A4 or UGT1A6 | 12519692, 15801541, 11950779
PTVSTLAChc: spontaneous conversion of glucuronide to lactone form of pitavastatin in hepatocytes | pitavastatin-glucuronide -> 2 D-Glucuronate + pitavastatin-lactone | endoplasmic reticulum | - | - | 12519692, 15801541, 11950779
PTVSThc: hydrolysis of latone to free acid form of pitavastatin in hepatocytes | 2 H2O + pitavastatin-lactone -> 2 H+ + pitavastatin | endoplasmic reticulum | 3.1.1.2 | PON3 | 12519692, 15801541, 11950779
PTVSTM13hr: oxidation of pitavastatin to pitavastatin-M13 in hepatocytes | 2 Oxygen + H+ + NADPH + pitavastatin -> NADP+ + Hydrogen Peroxide + pitavastatin-M13 | endoplasmic reticulum | 1.14.13.-, 1.14.14.1 | CYP2C9 or CYP2C8 | 12519692, 10077432
PTVSTM13itr | pitavastatin-M13 [endoplasmic reticulum] -> pitavastatin-M13 [cytosol] | several | - | - | -
PTVSTM13te | pitavastatin-M13 [cytosol] -> pitavastatin-M13 [extracellular space] | several | - | - | -
PTVSTM3hc: oxidation of pitavastatin to pitavastatin-M3 in hepatocytes | Oxygen + pitavastatin -> 2 H2O + pitavastatin-M3 | endoplasmic reticulum | 1.14.13.- | CYP3A4 | 12519692, 10077432
PTVSTM3itr | pitavastatin-M3 [endoplasmic reticulum] -> pitavastatin-M3 [cytosol] | several | - | - | -
PTVSTM3eb: efflux of pitavastatin-M3 into bile | H2O [cytosol] + ATP [cytosol] + pitavastatin-M3 [cytosol] -> H+ [cytosol] + ADP [cytosol] + Orthophosphate [cytosol] + pitavastatin-M3 [extracellular space] | several | - | ABCG2 | -
PTVSTLACitr | pitavastatin-lactone [endoplasmic reticulum] <-> pitavastatin-lactone [cytosol] | several | - | - | -
PTVSTLACtev: exit of pravastatin-lactone into hepatic vein | pitavastatin-lactone [cytosol] <-> pitavastatin-lactone [extracellular space] | several | - | - | 12519692, 22356292
TMDOATthc: uptake of torasemide into hepatocytes via OAT1 | 2-Oxoglutarate [cytosol] + Sodium [extracellular space] + Torasemide [extracellular space] <-> Sodium [cytosol] + 2-Oxoglutarate [extracellular space] + Torasemide [cytosol] | several | - | SLC22A6 | 15039295, 16934049, 15592327, 10919840
TMDtd: uptake of torasemide into enterocytes via diffusion | Torasemide [extracellular space] <-> Torasemide [cytosol] | several | - | - | -
TMDitr | Torasemide [cytosol] -> Torasemide [endoplasmic reticulum] | several | - | - | -
TMDM1hr: tolyl methylhydroxylation of torasemide in hepatocytes | Oxygen + H+ + NADPH + Torasemide -> H2O + NADP+ + Torasemide-M1 | endoplasmic reticulum | 1.14.13.- | CYP2C9 | 7891318, 9474471, 15592327, 16969365, 19442083
TMDM5hr: oxidation of torasemide-M1 to M5 in hepatocytes | Oxygen + Torasemide-M1 -> H2O + H+ + Torasemide-M5 | endoplasmic reticulum | 1.14.13.- | CYP2C9 | 7891318, 9474471, 15592327, 16969365, 19442083
TMDM5itr | Torasemide-M5 [endoplasmic reticulum] -> Torasemide-M5 [cytosol] | several | - | - | -
TMDM5OATt: efflux of Torasemide-M5 into hepatic vein | Chloride [extracellular space] + Torasemide-M5 [cytosol] -> Chloride [cytosol] + Torasemide-M5 [extracellular space] | several | - | - | 9474471, 16934049, 10919840
TMDM1itr | Torasemide-M1 [endoplasmic reticulum] <-> Torasemide-M1 [cytosol] | several | - | - | -
TMDM3hr: hydroxylation of torasemide to torasemide-M3 in hepatocytes | Oxygen + H+ + NADPH + Torasemide -> H2O + NADP+ + Torasemide-M3 | endoplasmic reticulum | - | - | 7891318, 9474471, 15592327, 16969365, 19442083
TMDM3itr | Torasemide-M3 [endoplasmic reticulum] -> Torasemide-M3 [cytosol] | several | - | - | -
TMDM3OATt: efflux of Torasemide-M3 into hepatic vein | Chloride [extracellular space] + Torasemide-M3 [cytosol] -> Chloride [cytosol] + Torasemide-M3 [extracellular space] | several | - | - | 9474471, 16934049, 10919840
LSTNtu: efflux of losartan by P-gp from the enterocytes into lumen | H2O [cytosol] + ATP [cytosol] + Losartan [cytosol] -> H+ [cytosol] + ADP [cytosol] + Orthophosphate [cytosol] + Losartan [extracellular space] | several | 3.6.3.44 | ABCB1 | 20103563
LSTNtd: uptake of losartan via diffusion into enterocytes | Losartan [extracellular space] <-> Losartan [cytosol] | several | - | - | 10725273, 18824524
LSTNitr | Losartan [cytosol] -> Losartan [endoplasmic reticulum] | several | - | - | -
LST4EXPhr: oxidation of losartan to active metabolite EXP3174 (M6) in hepatocytes | Oxygen + Losartan -> H2O + H+ + Losartan-E3174/ losartan-M6 | endoplasmic reticulum | 1.14.13.- | CYP2C9 or CYP3A4 | 16029066, 7736913, 1352222, 8529329, 7736926, 11408373
LSTNM4hr: glucuronidation of losartan-M6 to losartan-M4 in hepatocytes | Uridine-5'-Diphosphate-Glucuronate + Losartan-E3174/ losartan-M6 -> Uridine Diphosphate + Losartan-M4 (glucuronide derivative) | endoplasmic reticulum | - | - | 16029066, 1352222, 18378273
LSTNM4itr | Losartan-M4 (glucuronide derivative) [endoplasmic reticulum] -> Losartan-M4 (glucuronide derivative) [cytosol] | several | - | - | -
LSTNM4tev: efflux of Losartan-M4 (glucuronide derivative) into hepatic vein | Losartan-M4 (glucuronide derivative) [cytosol] -> Losartan-M4 (glucuronide derivative) [extracellular space] | several | - | - | 9918907, 16029066, 9518174, 1352222
LST4EXPitr | Losartan-E3174/ losartan-M6 [endoplasmic reticulum] <-> Losartan-E3174/ losartan-M6 [cytosol] | several | - | - | -
LSTN1GLUChr: formation of losartan-N1-glucuronide in hepatocytes | Uridine-5'-Diphosphate-Glucuronate + Losartan -> Uridine Diphosphate + Losartan-N1-glucuronide | endoplasmic reticulum | 2.4.1.17 | UGT1A10 | 18378273
LSTN1GLUCitr | Losartan-N1-glucuronide [endoplasmic reticulum] -> Losartan-N1-glucuronide [cytosol] | several | - | - | -
LSTN1GLUCtev: efflux of Losartan-N1-glucuronide into hepatic vein | Losartan-N1-glucuronide [cytosol] -> Losartan-N1-glucuronide [extracellular space] | several | - | - | 9918907, 16029066, 9518174, 1352222
LSTNM1hr: oxidation of losartan to Losartan-M1 in hepatocytes | Oxygen + H+ + NADPH + Losartan -> H2O + NADP+ + Losartan-M1 | endoplasmic reticulum | 1.14.13.- | CYP2C9 or CYP3A4 | 16029066, 1352222, 18378273
LSTNM1itr | Losartan-M1 [endoplasmic reticulum] -> Losartan-M1 [cytosol] | several | - | - | -
LSTNM1tev: efflux of Losartan-M1 into hepatic vein | Losartan-M1 [cytosol] -> Losartan-M1 [extracellular space] | several | - | - | 9918907, 16029066, 9518174, 1352222
LSTNM2hr: oxidation of losartan to Losartan-M2 in hepatocytes | Oxygen + H+ + NADPH + Losartan -> H2O + NADP+ + Losartan-M2 | endoplasmic reticulum | 1.14.13.- | CYP2C9 or CYP3A4 | 16029066, 1352222, 18378273
LSTNM2itr | Losartan-M2 [endoplasmic reticulum] -> Losartan-M2 [cytosol] | several | - | - | -
LSTNM2tev: efflux of Losartan-M2 into hepatic vein | Losartan-M2 [cytosol] -> Losartan-M2 [extracellular space] | several | - | - | 9918907, 16029066, 9518174, 1352222
LSTNM5hr: oxidation of losartan to Losartan-M5 in hepatocytes | Oxygen + H+ + NADPH + Losartan -> H2O + NADP+ + Losartan-M5 | endoplasmic reticulum | 1.14.13.- | CYP2C9 or CYP3A4 | 16029066, 1352222, 18378273
LSTNM5itr | Losartan-M5 [endoplasmic reticulum] -> Losartan-M5 [cytosol] | several | - | - | -
LSTNM5tev: efflux of Losartan-M5 into hepatic vein | Losartan-M5 [cytosol] -> Losartan-M5 [extracellular space] | several | - | - | 9918907, 16029066, 9518174, 1352222
LSTNM7hr: glucuronidation of losartan to losartan-M7/Losartan-N2-glucuronide in hepatocytes | Uridine-5'-Diphosphate-Glucuronate + Losartan -> Uridine Diphosphate + Losartan-N2-glucuronide / Losartan-M7 | endoplasmic reticulum | 2.4.1.17 | UGT1A1 or UGT1A3 or UGT1A4 or UGT1A7 or UGT1A8 or UGT1A9 or UGT1A10 or UGT2B7 or UGT2B17 | 16029066, 1352222, 18378273
LSTNM7itr | Losartan-N2-glucuronide / Losartan-M7 [endoplasmic reticulum] -> Losartan-N2-glucuronide / Losartan-M7 [cytosol] | several | - | - | -
LSTNM7TDhc: uptake of Losartan-N2-glucuronide / Losartan-M7 into hepatocytes via diffusion | Losartan-N2-glucuronide / Losartan-M7 [extracellular space] <-> Losartan-N2-glucuronide / Losartan-M7 [cytosol] | several | - | - | 16029066
NFDtd: uptake of nifedipine into enterocytes | Nifedipine [extracellular space] -> Nifedipine [cytosol] | several | - | - | -
NFDOXDhc: oxidation of nifepine to nitropyridine metabolite in hepatocytes | NADP+ + Nifedipine -> H+ + NADPH + Nitropyridine metabolite of nifedipine | cytosol | - | - | 3203042, 12814972, 3609112
NFDNPYtep: exit of nitropyridine metabolite of nifedipine into portal vein | Nitropyridine metabolite of nifedipine [cytosol] <-> Nitropyridine metabolite of nifedipine [extracellular space] | several | - | - | 3203042
NFDNPYitr | Nitropyridine metabolite of nifedipine [cytosol] -> Nitropyridine metabolite of nifedipine [endoplasmic reticulum] | several | - | - | -
H2O2itr | Hydrogen Peroxide [endoplasmic reticulum] <-> Hydrogen Peroxide [cytosol] | several | - | - | -
UDPRIBc | H2O + NAD+ + Uridine-5'-Diphosphate-Glucuronate -> NADH + CO2 + udp-ribose | cytosol | - | - | -
PAPSitr | 3'-Phosphoadenylyl Sulfate [cytosol] -> 3'-Phosphoadenylyl Sulfate [endoplasmic reticulum] | several | - | - | -
12HTACRhr: oxidation of tacrolimus in hepatocytes | Oxygen + H+ + NADPH + Tacrolimus -> H2O + NADP+ + 12-HT or M-VI, 12-hydroxy tacrolimus | endoplasmic reticulum | 1.14.13.-, 1.14.14.1 | CYP3A4 or CYP3A5 | 16501005, 12190331, 7536652, 1382896, 17965516
12HTACRitr | 12-HT or M-VI, 12-hydroxy tacrolimus [endoplasmic reticulum] -> 12-HT or M-VI, 12-hydroxy tacrolimus [cytosol] | several | - | - | -
12HTACRtu: efflux of 12-hydroxy tacrolimus into intestinal lumen by ABC transporter | H2O [cytosol] + ATP [cytosol] + 12-HT or M-VI, 12-hydroxy tacrolimus [cytosol] -> H+ [cytosol] + ADP [cytosol] + Orthophosphate [cytosol] + 12-HT or M-VI, 12-hydroxy tacrolimus [extracellular space] | several | - | - | 12190331
12HTACRtep: exit of 12-hydroxy tacrolimus into portal blood | 12-HT or M-VI, 12-hydroxy tacrolimus [cytosol] <-> 12-HT or M-VI, 12-hydroxy tacrolimus [extracellular space] | several | - | - | 12676880, 8732283
14HMDZALThr: oxidation of 4-OH-midazolam to 1,4-Dihydroxy-midazolam in hepatocytes | Oxygen + H+ + NADPH + 4-OH-midazolam -> H2O + NADP+ + 1,4-Dihydroxy-midazolam | endoplasmic reticulum | 1.14.13.-, 1.14.14.1 | CYP3A4 or CYP3A5 | 8689807, 3196361, 8185679, 18256203, 17635335